One subsystem of pair1_20-130REF (csiro/PLUM), a genome-scale metabolic model of Pseudomonas aeruginosa PAO1: 4 reactions and 2 genes.
The model file names no subsystems; reactions are grouped by the subsystem or pathway that their identifiers have in BiGG, VMH, KEGG or MetaCyc, so a group may be only a fragment of its pathway.

reaction | equation | compartment | EC | gene rule | PMID
dihydrofolate synthase | Dihydropteroate + ATP + L-Glutamate -> ADP + 7,8-Dihydrofolate + H+ + Phosphate | cytosol | 6.3.2.12, 6.3.2.17 | folC | -
phosphopantothenoylcysteine decarboxylase | N-((R)-4-Phosphopantothenoyl)-L-cysteine + H+ -> Pantetheine 4'-phosphate + CO2 | cytosol | 4.1.1.36 | coaC | -
NMN nucleosidase | NMN C11H14N2O8P + H2O -> Nicotinamide + H+ + alpha-D-Ribose 5-phosphate | cytosol | 3.2.2.14 | - | -
Thiamine-phosphate kinase | Thiamin monophosphate + ATP -> Thiamine diphosphate + ADP | cytosol | 2.7.4.16 | - | -

Genes: folC, coaC

Subsystem: Cofactor and Prosthetic Group Biosynthesis